A KEGG organism pathway
Organism: Escherichia coli K-12 MG1655 (Prokaryotes > Bacteria > Enterobacteria > Escherichia)

## Reaction sequence 1 (genes listed for only part of it)
(1) trans-Cinnamate => cis-3-(3-Carboxyethenyl)-3,5-cyclohexadiene-1,2-diol. trans-Cinnamate + Oxygen + NADH + H+ <=> cis-3-(3-Carboxyethenyl)-3,5-cyclohexadiene-1,2-diol + NAD+ (R06783, EC 1.14.12.19). Catalysed by 3-phenylpropionate/trans-cinnamate dioxygenase ferredoxin reductase component: hcaD (b2542); 3-phenylpropionate/trans-cinnamate dioxygenase subunit alpha: hcaE (b2538); 3-phenylpropionate/trans-cinnamate dioxygenase subunit beta: hcaF (b2539); 3-phenylpropionate/trans-cinnamate dioxygenase ferredoxin component: hcaC (b2540).
(2) cis-3-(3-Carboxyethenyl)-3,5-cyclohexadiene-1,2-diol => trans-2,3-Dihydroxycinnamate. cis-3-(3-Carboxyethenyl)-3,5-cyclohexadiene-1,2-diol + NAD+ <=> trans-2,3-Dihydroxycinnamate + NADH + H+ (R06785, EC 1.3.1.87). Catalysed by 2,3-dihydroxy-2,3-dihydrophenylpropionate dehydrogenase: hcaB (b2541).
(3) From the substrate of step 1: trans-Cinnamate => trans-3-Hydroxycinnamate. Reaction R06781. No gene is listed for this step.
(4) trans-3-Hydroxycinnamate => trans-2,3-Dihydroxycinnamate. trans-3-Hydroxycinnamate + Oxygen + NADH + H+ <=> trans-2,3-Dihydroxycinnamate + H2O + NAD+ (R06787, EC 1.14.13.127). Catalysed by 3-(3-hydroxy-phenyl)propionate hydroxylase: mhpA (b0347).
(5) trans-2,3-Dihydroxycinnamate => 2-Hydroxy-6-ketononatrienedioate. trans-2,3-Dihydroxycinnamate + Oxygen <=> 2-Hydroxy-6-ketononatrienedioate (R06788, EC 1.13.11.16). Catalysed by 2,3-dihydroxyphenylpropionate 1,2-dioxygenase: mhpB (b0348).
(6) 2-Hydroxy-6-ketononatrienedioate => 2-Hydroxy-2,4-pentadienoate. 2-Hydroxy-6-ketononatrienedioate + H2O <=> 2-Hydroxy-2,4-pentadienoate + Fumarate (R06789, EC 3.7.1.14). Catalysed by 2-hydroxy-6-oxonona-2,4-dienedioate hydrolase: mhpC (b0349).
(7) 2-Hydroxy-2,4-pentadienoate => 4-Hydroxy-2-oxopentanoate. 2-Hydroxy-2,4-pentadienoate + H2O <=> 4-Hydroxy-2-oxopentanoate (R02601, EC 4.2.1.80). Catalysed by 2-keto-4-pentenoate hydratase: mhpD (b0350).
(8) 4-Hydroxy-2-oxopentanoate => Acetaldehyde. Acetaldehyde + Pyruvate <=> 4-Hydroxy-2-oxopentanoate (R00750, EC 4.1.3.39). Catalysed by 4-hydroxy 2-oxovalerate aldolase: mhpE (b0352).
(9) Acetaldehyde => Acetyl-CoA. Acetaldehyde + CoA + NAD+ <=> Acetyl-CoA + NADH + H+ (R00228, EC 1.2.1.10). Catalysed by acetaldehyde dehydrogenase / alcohol dehydrogenase: adhE (b1241); acetaldehyde dehydrogenase: mhpF (b0351).

## Further reactions
- 2-Hydroxymuconate <=> gamma-Oxalocrotonate (R03966, EC 5.3.2.6). Catalysed by 4-oxalocrotonate tautomerase: pptA (b1461).
- 2-Hydroxy-5-methyl-cis,cis-muconate <=> 2-Oxo-5-methyl-cis-muconate (R05389, EC 5.3.2.6). Catalysed by 4-oxalocrotonate tautomerase: pptA.
- Succinate + 2-Hydroxy-2,4-pentadienoate => 2-Hydroxy-6-oxonona-2,4-diene-1,9-dioate. 2-Hydroxy-2,4-pentadienoate + Succinate <=> 2-Hydroxy-6-oxonona-2,4-diene-1,9-dioate + H2O (R02603, EC 3.7.1.14). Catalysed by 2-hydroxy-6-oxonona-2,4-dienedioate hydrolase: mhpC.
- Phenol => 4-Hydroxybenzoate. 4-Hydroxybenzoate <=> Phenol + CO2 (R01238, EC 4.1.1.61). Catalysed by flavin prenyltransferase: ubiX (b2311).
- 3-(3-Hydroxyphenyl)propanoic acid => 3-(2,3-Dihydroxyphenyl)propanoate. 3-(3-Hydroxyphenyl)propanoic acid + Oxygen + NADH + H+ <=> 3-(2,3-Dihydroxyphenyl)propanoate + H2O + NAD+ (R06786, EC 1.14.13.127). Catalysed by 3-(3-hydroxy-phenyl)propionate hydroxylase: mhpA.
- 3-(2,3-Dihydroxyphenyl)propanoate => 2-Hydroxy-6-oxonona-2,4-diene-1,9-dioate. 3-(2,3-Dihydroxyphenyl)propanoate + Oxygen <=> 2-Hydroxy-6-oxonona-2,4-diene-1,9-dioate (R04376, EC 1.13.11.16). Catalysed by 2,3-dihydroxyphenylpropionate 1,2-dioxygenase: mhpB.
- Phenylpropanoate => cis-3-(Carboxy-ethyl)-3,5-cyclo-hexadiene-1,2-diol. Phenylpropanoate + Oxygen + NADH + H+ <=> cis-3-(Carboxy-ethyl)-3,5-cyclo-hexadiene-1,2-diol + NAD+ (R06782, EC 1.14.12.19). Catalysed by 3-phenylpropionate/trans-cinnamate dioxygenase ferredoxin reductase component: hcaD; 3-phenylpropionate/trans-cinnamate dioxygenase subunit alpha: hcaE; 3-phenylpropionate/trans-cinnamate dioxygenase subunit beta: hcaF; 3-phenylpropionate/trans-cinnamate dioxygenase ferredoxin component: hcaC.
- cis-3-(Carboxy-ethyl)-3,5-cyclo-hexadiene-1,2-diol => 3-(2,3-Dihydroxyphenyl)propanoate. cis-3-(Carboxy-ethyl)-3,5-cyclo-hexadiene-1,2-diol + NAD+ <=> 3-(2,3-Dihydroxyphenyl)propanoate + NADH + H+ (R06784, EC 1.3.1.87). Catalysed by 2,3-dihydroxy-2,3-dihydrophenylpropionate dehydrogenase: hcaB.
- 1-Hydroxymethylnaphthalene => 1-Naphthaldehyde. 1-Hydroxymethylnaphthalene + NAD+ <=> 1-Naphthaldehyde + NADH + H+ (R06917, EC 1.1.1.1). Catalysed by S-(hydroxymethyl)glutathione dehydrogenase / alcohol dehydrogenase: frmA (b0356); acetaldehyde dehydrogenase / alcohol dehydrogenase: adhE; alcohol dehydrogenase, propanol-preferring: adhP (b1478); alcohol dehydrogenase: yiaY (b3589).
- (2-Naphthyl)methanol => 2-Naphthaldehyde. (2-Naphthyl)methanol + NAD+ <=> 2-Naphthaldehyde + NADH + H+ (R06927, EC 1.1.1.1). Catalysed by S-(hydroxymethyl)glutathione dehydrogenase / alcohol dehydrogenase: frmA; acetaldehyde dehydrogenase / alcohol dehydrogenase: adhE; alcohol dehydrogenase, propanol-preferring: adhP; alcohol dehydrogenase: yiaY.

Name of this pathway: Degradation of aromatic compounds - Escherichia coli K-12 MG1655
KEGG pathway eco01220
Class: Pathway map

Microorganisms are known to be capable of degrading diverse chemical substances including man-made chemicals in the environment that are mostly aromatic compounds. This diagram illustrates combination patterns of reaction modules for biodegradation of aromatic compounds, consisting of three main types of ring dihydroxylation modules, followed by meta- or ortho-cleavage modules, together with an optional preprocessing module for converting methyl group to carboxyl group on the aromatic ring.

## Modules complete in this genome
- Trans-cinnamate degradation, trans-cinnamate => acetyl-CoA (M00545)
